One subsystem of workspaceFinalTests12thSep (franciscozorrilla/Chalmers-iGEM2018), a genome-scale metabolic model of an organism or community that the file does not name: 2 reactions.

reaction | equation | compartment | EC | gene rule | PMID
Myrosinase formation | 26 Ala-tRNA(Ala) + 20 Arg-tRNA(Arg) + 31 Asn-tRNA(Asn) + 36 Asp-tRNA(Asp) + 2107 ATP + 11 Cys-tRNA(Cys) + 13 Gln-tRNA(Gln) + 24 Glu-tRNA(Glu) + 39 Gly-tRNA(Gly) + 2107 H2O + 15 His-tRNA(His) + 28 Ile-tRNA(Ile) + 44 Leu-tRNA(Leu) + 35 Lys-tRNA(Lys) + 10 Met-tRNA(Met) + 30 Phe-tRNA(Phe) + 28 Pro-tRNA(Pro) + 35 Ser-tRNA(Ser) + 31 Thr-tRNA(Thr) + 11 Trp-tRNA(Trp) + 36 Tyr-tRNA(Tyr) + 24 Val-tRNA(Val) => 2107 ADP + 2107 H+ + 2107 phosphate + 26 tRNA(Ala) + 20 tRNA(Arg) + 31 tRNA(Asn) + 36 tRNA(Asp) + 11 tRNA(Cys) + 13 tRNA(Gln) + 24 tRNA(Glu) + 39 tRNA(Gly) + 15 tRNA(His) + 28 tRNA(Ile) + 44 tRNA(Leu) + 35 tRNA(Lys) + 10 tRNA(Met) + 30 tRNA(Phe) + 28 tRNA(Pro) + 35 tRNA(Ser) + 31 tRNA(Thr) + 11 tRNA(Trp) + 36 tRNA(Tyr) + 24 tRNA(Val) + Myrosinase | system | - | - | -
Boundary reactions, system, leaves the system: Myrosinase.

Subsystem: Myrosinase